Microbial metabolism in diverse environments - Mycoplasmoides gallisepticum VA94_7994-1-7P
KEGG pathway mgv01120
Organism: Mycoplasmoides gallisepticum VA94_7994-1-7P (Prokaryotes > Bacteria > Mycoplasmatota > Mycoplasmoides)
The steps and any description are KEGG's general ones. This genome's genes are matched to them by orthology.
Class: Pathway map

Phosphate acetyltransferase-acetate kinase pathway, acetyl-CoA => acetate (module M00579, complete in this genome):
1) Acetyl-CoA <=> Acetyl phosphate. Acetyl-CoA + Orthophosphate <=> CoA + Acetyl phosphate (R00230, EC 2.3.1.8). Catalysed by phosphate acetyltransferase: pta (HFMG94VAA_4867).
2) Acetyl phosphate <=> Acetate. ATP + Acetate <=> ADP + Acetyl phosphate (R00315, EC 2.7.2.1). Catalysed by acetate kinase: ackA (HFMG94VAA_3706).

Reductive pentose phosphate cycle (Calvin cycle) (module M00165, partly present):
1) CO2 + D-Ribulose 1,5-bisphosphate <=> 3-Phospho-D-glycerate. Reaction R00024. No gene is listed for this step.
2) 3-Phospho-D-glycerate <=> 3-Phospho-D-glyceroyl phosphate. ATP + 3-Phospho-D-glycerate <=> ADP + 3-Phospho-D-glyceroyl phosphate (R01512, EC 2.7.2.3). Catalysed by phosphoglycerate kinase: pgk (HFMG94VAA_2433).
3) 3-Phospho-D-glyceroyl phosphate <=> D-Glyceraldehyde 3-phosphate. D-Glyceraldehyde 3-phosphate + Orthophosphate + NAD+ <=> 3-Phospho-D-glyceroyl phosphate + NADH + H+ (R01061, EC 1.2.1.12). Catalysed by glyceraldehyde 3-phosphate dehydrogenase (phosphorylating): gapd (HFMG94VAA_2428), HFMG94VAA_4390.
4) D-Glyceraldehyde 3-phosphate <=> Glycerone phosphate (R01015, EC 5.3.1.1). Catalysed by triosephosphate isomerase (TIM): tpiA (HFMG94VAA_4511).
5) D-Glyceraldehyde 3-phosphate + Glycerone phosphate <=> D-Fructose 1,6-bisphosphate. D-Fructose 1,6-bisphosphate <=> Glycerone phosphate + D-Glyceraldehyde 3-phosphate (R01068, EC 4.1.2.13). Catalysed by fructose-bisphosphate aldolase, class II: fba (HFMG94VAA_5108).
6) D-Fructose 1,6-bisphosphate <=> D-Fructose 6-phosphate. Reaction R00762. No gene is listed for this step.
7) D-Fructose 6-phosphate + D-Glyceraldehyde 3-phosphate <=> D-Erythrose 4-phosphate + D-Xylulose 5-phosphate (R01067, EC 2.2.1.1). Catalysed by transketolase: tktA_1 (HFMG94VAA_0201), tktA_2 (HFMG94VAA_4450).
8) D-Erythrose 4-phosphate + Glycerone phosphate <=> Sedoheptulose 1,7-bisphosphate. Sedoheptulose 1,7-bisphosphate <=> Glycerone phosphate + D-Erythrose 4-phosphate (R01829, EC 4.1.2.13). Catalysed by fructose-bisphosphate aldolase, class II: fba.
9) From the product of step 7: D-Erythrose 4-phosphate + D-Fructose 6-phosphate <=> Sedoheptulose 7-phosphate + D-Glyceraldehyde 3-phosphate. Reaction R08575. No gene is listed for this step.
10) From the product of step 8: Sedoheptulose 1,7-bisphosphate <=> Sedoheptulose 7-phosphate. Reaction R01845. No gene is listed for this step.
11) Sedoheptulose 7-phosphate + D-Glyceraldehyde 3-phosphate <=> D-Ribose 5-phosphate + D-Xylulose 5-phosphate (R01641, EC 2.2.1.1). Catalysed by transketolase: tktA_1, tktA_2.
12) D-Ribose 5-phosphate <=> D-Ribulose 5-phosphate (R01056, EC 5.3.1.6). Catalysed by ribose 5-phosphate isomerase B: rpiB (HFMG94VAA_1049).
13) From the product of step 11: D-Xylulose 5-phosphate <=> D-Ribulose 5-phosphate. D-Ribulose 5-phosphate <=> D-Xylulose 5-phosphate (R01529, EC 5.1.3.1). Catalysed by ribulose-phosphate 3-epimerase: rpe (HFMG94VAA_4951).
14) D-Ribulose 5-phosphate <=> D-Ribulose 1,5-bisphosphate. Reaction R01523. No gene is listed for this step.

Pentose phosphate pathway (Pentose phosphate cycle) (module M00004, partly present):
1) beta-D-Glucose 6-phosphate <=> D-Glucono-1,5-lactone 6-phosphate. Reaction R02736 or R10907. No gene is listed for this step.
2) D-Glucono-1,5-lactone 6-phosphate <=> 6-Phospho-D-gluconate. Reaction R02035. No gene is listed for this step.
3) 6-Phospho-D-gluconate <=> D-Ribulose 5-phosphate. Reaction R01528 or R10221. No gene is listed for this step.
4) D-Ribulose 5-phosphate <=> D-Xylulose 5-phosphate. Reaction R01529 (rpe), as in step 13 of module M00165.
5) From the product of step 3: D-Ribulose 5-phosphate <=> D-Ribose 5-phosphate. Reaction R01056 (rpiB), as in step 12 of module M00165.
6) D-Ribose 5-phosphate + D-Xylulose 5-phosphate <=> Sedoheptulose 7-phosphate + D-Glyceraldehyde 3-phosphate. Reaction R01641 (tktA_1, tktA_2), as in step 11 of module M00165.
7) Sedoheptulose 7-phosphate + D-Glyceraldehyde 3-phosphate <=> D-Erythrose 4-phosphate + D-Fructose 6-phosphate. Reaction R08575. No gene is listed for this step.
8) D-Erythrose 4-phosphate + D-Xylulose 5-phosphate <=> D-Fructose 6-phosphate + D-Glyceraldehyde 3-phosphate. Reaction R01067 (tktA_1, tktA_2), as in step 7 of module M00165.
9) D-Fructose 6-phosphate <=> alpha-D-Glucose 6-phosphate. alpha-D-Glucose 6-phosphate <=> D-Fructose 6-phosphate (R13199, EC 5.3.1.9). Catalysed by glucose-6-phosphate isomerase: pgi (HFMG94VAA_4957).
10) alpha-D-Glucose 6-phosphate <=> beta-D-Glucose 6-phosphate (R02739, EC 5.3.1.9). Catalysed by glucose-6-phosphate isomerase: pgi.

Further reactions:
  Glycine <=> L-Serine. 5,10-Methylenetetrahydrofolate + Glycine + H2O <=> Tetrahydrofolate + L-Serine (R00945, EC 2.1.2.1). Catalysed by glycine hydroxymethyltransferase: glyA (HFMG94VAA_2290).
  2-Phospho-D-glycerate <=> Phosphoenolpyruvate. 2-Phospho-D-glycerate <=> Phosphoenolpyruvate + H2O (R00658, EC 4.2.1.11). Catalysed by enolase 1/2/3: eno (HFMG94VAA_3891).
  10-Formyltetrahydrofolate <=> 5,10-Methenyltetrahydrofolate. 5,10-Methenyltetrahydrofolate + H2O <=> 10-Formyltetrahydrofolate + H+ (R01655, EC 3.5.4.9). Catalysed by methylenetetrahydrofolate dehydrogenase (NADP+) / methenyltetrahydrofolate cyclohydrolase: folD (HFMG94VAA_5535).
  5,10-Methenyltetrahydrofolate <=> 5,10-Methylenetetrahydrofolate. 5,10-Methylenetetrahydrofolate + NADP+ <=> 5,10-Methenyltetrahydrofolate + NADPH (R01220, EC 1.5.1.5). Catalysed by methylenetetrahydrofolate dehydrogenase (NADP+) / methenyltetrahydrofolate cyclohydrolase: folD.
  D-Fructose 6-phosphate <=> D-Fructose 1,6-bisphosphate. ATP + D-Fructose 6-phosphate <=> ADP + D-Fructose 1,6-bisphosphate (R00756, EC 2.7.1.11). Catalysed by 6-phosphofructokinase 1: pfkA (HFMG94VAA_3665).
  Acetaldehyde <=> Acetate. Acetaldehyde + NAD+ + H2O <=> Acetate + NADH + H+ (R00710, EC 1.2.1.3). Catalysed by aldehyde dehydrogenase (NAD+): HFMG94VAA_5349, HFMG94VAA_5511.
  Pyruvate <=> Phosphoenolpyruvate. ATP + Pyruvate <=> ADP + Phosphoenolpyruvate (R00200, EC 2.7.1.40). Catalysed by pyruvate kinase: pykF (HFMG94VAA_3662).
  Pyruvate <=> Acetyl-CoA. Pyruvate + CoA + NAD+ <=> Acetyl-CoA + CO2 + NADH + H+ (R00209, EC 1.2.1.104). Catalysed by pyruvate dehydrogenase E1 component subunit alpha: acoA (HFMG94VAA_3694); pyruvate dehydrogenase E1 component subunit beta: acoB (HFMG94VAA_3688); dihydrolipoyl dehydrogenase: lpd (HFMG94VAA_3678); pyruvate dehydrogenase E2 component (dihydrolipoyllysine-residue acetyltransferase): aceF (HFMG94VAA_3682).
  2-Oxoglutarate <=> Succinyl-CoA. 2-Oxoglutarate + CoA + NAD+ <=> Succinyl-CoA + CO2 + NADH + H+ (R08549, EC 1.2.1.105). Catalysed by dihydrolipoyl dehydrogenase: lpd.
  L-Glutamate <=> L-Glutamyl-tRNA(Glu). tRNA(Glu) + L-Glutamate + ATP <=> L-Glutamyl-tRNA(Glu) + Diphosphate + AMP (R05578, EC 6.1.1.17, 6.1.1.24). Catalysed by glutamyl-tRNA synthetase: gltX (HFMG94VAA_5528).
  D-Glyceraldehyde 3-phosphate <=> 3-Phospho-D-glycerate. D-Glyceraldehyde 3-phosphate + NADP+ + H2O <=> 3-Phospho-D-glycerate + NADPH + H+ (R01058, EC 1.2.1.9). Catalysed by glyceraldehyde-3-phosphate dehydrogenase (NADP+): putA (HFMG94VAA_1016).
  D-Ribose 5-phosphate <=> 5-Phospho-alpha-D-ribose 1-diphosphate. ATP + D-Ribose 5-phosphate <=> AMP + 5-Phospho-alpha-D-ribose 1-diphosphate (R01049, EC 2.7.6.1). Catalysed by ribose-phosphate pyrophosphokinase: prsA (HFMG94VAA_4472).
  L-Serine <=> 5,10-Methylenetetrahydromethanopterin. L-Serine + 5,6,7,8-Tetrahydromethanopterin <=> 5,10-Methylenetetrahydromethanopterin + Glycine + H2O (R09099, EC 2.1.2.1). Catalysed by glycine hydroxymethyltransferase: glyA.
  2-Phospho-D-glycerate <=> 3-Phospho-D-glycerate (R01518, EC 5.4.2.12). Catalysed by 2,3-bisphosphoglycerate-independent phosphoglycerate mutase: gpmI (HFMG94VAA_4505).
  alpha-D-Glucose 6-phosphate <=> beta-D-Fructose 6-phosphate (R02740, EC 5.3.1.9). Catalysed by glucose-6-phosphate isomerase: pgi.
  3'-Phosphoadenylyl sulfate <=> Adenylyl sulfate. 3'-Phosphoadenylyl sulfate + H2O <=> Adenylyl sulfate + Orthophosphate (R00508, EC 3.1.3.7). Catalysed by bifunctional oligoribonuclease and PAP phosphatase NrnA: HFMG94VAA_0266, HFMG94VAA_3801.
  D-Fructose 1-phosphate <=> Glycerone phosphate. D-Fructose 1-phosphate <=> Glycerone phosphate + D-Glyceraldehyde (R02568, EC 4.1.2.13). Catalysed by fructose-bisphosphate aldolase, class II: fba.
  (S)-Lactate <=> Pyruvate. (S)-Lactate + NAD+ <=> Pyruvate + NADH + H+ (R00703, EC 1.1.1.27). Catalysed by L-lactate dehydrogenase: ldh (HFMG94VAA_0475).
  D-Fructose <=> D-Fructose 1-phosphate. Protein N(pi)-phospho-L-histidine + D-Fructose <=> Protein histidine + D-Fructose 1-phosphate (R03232, EC 2.7.1.202). Catalysed by fructose PTS system EIIBC or EIIC component: fruA (HFMG94VAA_5136).
  D-Allose 6-phosphate <=> D-Allulose 6-phosphate (R09030, EC 5.3.1.6). Catalysed by ribose 5-phosphate isomerase B: rpiB.
  Chloroacetaldehyde <=> Chloroacetic acid. Chloroacetaldehyde + NAD+ + H2O <=> Chloroacetic acid + NADH + H+ (R05286, EC 1.2.1.3). Catalysed by aldehyde dehydrogenase (NAD+): HFMG94VAA_5349, HFMG94VAA_5511.
  trans-3-Chloroallyl aldehyde <=> trans-3-Chloroacrylic acid. trans-3-Chloroallyl aldehyde + H2O <=> trans-3-Chloroacrylic acid + 2 H+ (R05237, EC 1.2.1.3). Catalysed by aldehyde dehydrogenase (NAD+): HFMG94VAA_5349, HFMG94VAA_5511.
  cis-3-Chloroallyl aldehyde <=> cis-3-Chloroacrylic acid. cis-3-Chloroallyl aldehyde + H2O <=> cis-3-Chloroacrylic acid + 2 H+ (R05238, EC 1.2.1.3). Catalysed by aldehyde dehydrogenase (NAD+): HFMG94VAA_5349, HFMG94VAA_5511.

Modules complete in this genome:
  Phosphate acetyltransferase-acetate kinase pathway, acetyl-CoA => acetate (M00579)
